1496.2554.PATRIC.KEGGprot.bhi (csbl/cdifficile_diet_interactions): Amino sugar and nucleotide sugar metabolism
Organism: an organism or community that the file does not name
17 reactions and 26 genes.
The model file names no subsystems; reactions are grouped by the subsystem or pathway that their identifiers have in BiGG, VMH, KEGG or MetaCyc, so a group may be only a fragment of its pathway.
The model names genes by KEGG entries, such as pdc:CDIF630_03341. These are probably homologs, not this organism's own genes.

1. Protein-N(pai)-phosphohistidine:sugar N(pai)-phosphotransferase, EC 2.7.1.69
   N-Acetylmuramate + Protein N-pros-phosphohistidine <=> 2-acetamido-3-O-[(1R)-1-carboxylatoethyl]-2-deoxy-6-O-phosphonato-beta-D-glucopyranose + Protein histidine  (cytosol)
   Genes: pdc:CDIF630_03341 or cdf:CD630_30270 or cdf:CD630_25120 or cdf:CD630_31030

2. Protein-N(pai)-phosphohistidine:sugar N(pai)-phosphotransferase, EC 2.7.1.69
   N-Acetyl-beta-D-glucosamine + Protein N-pros-phosphohistidine <=> N-Acetyl-D-glucosamine 6-phosphate + Protein histidine  (cytosol)
   Genes: cdc:CD196_2881

3. N-Acetyl-D-glucosamine-6-phosphate amidohydrolase, EC 3.5.1.25
   N-Acetyl-D-glucosamine 6-phosphate + H2O <=> Acetate + D-Glucosamine phosphate  (cytosol)
   Genes: cdf:CD630_34530 or cdf:CD630_10100 or mrub:DEO27_009135 or tto:Thethe_02000

4. Atp:D-Glucosamine 6-Phosphotransferase, EC 2.7.1.1, 2.7.1.8
   GLUM + ATP <=> ADP + H+ + D-Glucosamine phosphate  (cytosol)
   Genes: palb:EJC50_28960 or soh:D1869_12900

5. Phosphoglucosamine Mutase, EC 5.4.2.10
   D-Glucosamine phosphate <=> D-Glucosamine1-phosphate  (cytosol)
   Genes: cdf:CD630_01190

6. Glucosamine-1-Phosphate N-Acetyltransferase, EC 2.3.1.157
   D-Glucosamine1-phosphate + Acetyl-CoA => CoA + H+ + N-Acetyl-D-glucosamine1-phosphate  (cytosol)
   Genes: cdf:CD630_35150

7. Udp-N-Acetylglucosamine Diphosphorylase, EC 2.7.7.23
   UTP + N-Acetyl-D-glucosamine1-phosphate <=> PPi + UDP-N-acetylglucosamine  (cytosol)
   Genes: cdf:CD630_35150

8. Phosphoenolpyruvate:Udp-N-Acetyl-D-Glucosamine 1-Carboxyvinyl-Transferase, EC 2.5.1.7
   UDP-N-acetylglucosamine + Phosphoenolpyruvate => UDP-N-acetylglucosamine enolpyruvate + Phosphate  (cytosol)
   Genes: pdc:CDIF630_00239 or tfa:BW733_16940 or sox:TM7x_02965

9. UDP-N-acetylmuramate:NADP+ oxidoreductase, EC 1.1.1.158, 1.3.1.98
   NADP + UDP-MurNAc <=> NADPH + H+ + UDP-N-acetylglucosamine enolpyruvate  (cytosol)
   Genes: cdf:CD630_34020

10. UDP-N-acetylmuramate:NADP+ oxidoreductase, EC 1.1.1.158, 1.3.1.98
   UDP-MurNAc + NAD <=> NADH + H+ + UDP-N-acetylglucosamine enolpyruvate  (cytosol)
   Genes: cdf:CD630_34020

11. Udp-N-Acetylglucosamine Hydro-Lyase (Inverting; Udp-2-Acetamido-2,6-Dideoxy-Beta-L-Arabino-Hexos-4-Ulose-Forming), EC 4.2.1.115
   UDP-N-acetylglucosamine => UDP-2-acetamido-2,6-dideoxy-beta-L-arabino-4-hexulose + H2O  (cytosol)
   Genes: gah:GAH_01467

12. UDP-N-acetyl-D-glucosamine 2-epimerase, EC 5.1.3.14
   UDP-N-acetylglucosamine <=> UDP-N-acetyl-D-mannosamine  (cytosol)
   Genes: cdf:CD630_10330

13. D-Glucosamine-6-Phosphate Aminohydrolase (Ketol Isomerizing), EC 3.5.99.6
   H2O + D-Glucosamine phosphate <=> NH3 + 6-O-phosphonato-beta-D-fructofuranose  (cytosol)
   Genes: cdf:CD630_10110

14. N-Acetyl-D-glucosamine 6-phosphate 2-epimerase, EC 5.1.3.9
   N-Acetyl-D-glucosamine 6-phosphate <=> N-Acetylmannosamine 6-phosphate  (cytosol)
   Genes: len:LEP3755_23670 or noe:CLI64_15455 or cdf:CD630_22410

15. N-Acetylmuramate 6-Phosphate Hydro-Lyase (N-Acetyl-D-Glucosamine 6-Phosphate Forming), EC 4.2.1.126
   2-acetamido-3-O-[(1R)-1-carboxylatoethyl]-2-deoxy-6-O-phosphonato-beta-D-glucopyranose + H2O <=> D-Lactate + N-Acetyl-D-glucosamine 6-phosphate  (cytosol)
   Genes: cdf:CD630_30460

16. UDP-2,4-bis(acetamido)-2,4,6-trideoxy-beta-L-altropyranose hydrolase, EC 3.6.1.57
   UDP-2,4-bis(acetamido)-2,4,6-trideoxy-beta-L-altropyranose + H2O <=> 2,4-Bis(acetamido)-2,4,6-trideoxy-beta-L-altropyranose + UDP  (cytosol)
   Genes: tid:Thein_0448

17. N-Acetylneuraminate pyruvate-lyase (N-acetyl-D-mannosamine-forming), EC 4.1.3.3
   5-acetamido-3,5-dideoxy-D-glycero-beta-D-galacto-non-2-ulopyranosonate <=> N-Acetyl-D-mannosamine + Pyruvate  (cytosol)
   Genes: cdf:CD630_22400